Peptide metabolism in Bacillus thuringiensis serovar chinensis CT 43
Subsystem of AGORA2 Bacillus thuringiensis serovar chinensis CT 43, a genome-scale metabolic model of Bacillus thuringiensis serovar chinensis CT 43, version 2.01. It holds 18 reactions and 7 genes.

1. Hydrolysis of L-alanyl-L-aspartate, EC 3.4.11.23
   L-alanyl-L-aspartate + Water <-> L-alanine + L-aspartate  (cytosol)
   Genes: (CT43_RS00715 or CT43_RS27215 or CT43_RS07850) or CT43_RS24890 or (CT43_RS19565 or CT43_RS21235) or CT43_RS12295
   MetaNetX MNXR63966

2. Hydrolysis of L-alanyl-L-glutamine, EC 3.4.11.23
   L-alanyl-L-glutamine + Water <-> L-alanine + L-glutamine  (cytosol)
   Genes: (CT43_RS27215 or CT43_RS00715 or CT43_RS07850) or CT43_RS24890 or (CT43_RS21235 or CT43_RS19565) or CT43_RS12295
   MetaNetX MNXR63967

3. Hydrolysis of L-alanyl-L-glutamate, EC 3.4.11.23
   L-alanyl-L-glutamate + Water <-> L-alanine + L-glutamate  (cytosol)
   Genes: (CT43_RS07850 or CT43_RS27215 or CT43_RS00715) or CT43_RS24890 or (CT43_RS21235 or CT43_RS19565) or CT43_RS12295
   MetaNetX MNXR46338

4. Hydrolysis of L-alanylglycine, EC 3.4.11.23
   L-alanylglycine + Water <-> L-alanine + Glycine  (cytosol)
   Genes: (CT43_RS27215 or CT43_RS00715 or CT43_RS07850) or CT43_RS24890 or (CT43_RS19565 or CT43_RS21235) or CT43_RS12295
   MetaNetX MNXR63968

5. Hydrolysis of L-alanyl-L-histidine, EC 3.4.11.23
   L-alanyl-L-histidine + Water <-> L-alanine + L-histidine  (cytosol)
   Genes: (CT43_RS07850 or CT43_RS00715 or CT43_RS27215) or CT43_RS24890 or (CT43_RS19565 or CT43_RS21235) or CT43_RS12295
   MetaNetX MNXR63969

6. Hydrolysis of L-alanyl-L-leucine, EC 3.4.11.23
   L-alanyl-L-leucine + Water <-> L-alanine + L-leucine  (cytosol)
   Genes: (CT43_RS07850 or CT43_RS00715 or CT43_RS27215) or CT43_RS24890 or (CT43_RS19565 or CT43_RS21235) or CT43_RS12295
   MetaNetX MNXR14387

7. Hydrolysis of L-alanyl-L-threonine, EC 3.4.11.23
   L-alanyl-L-threonine + Water <-> L-alanine + L-threonine  (cytosol)
   Genes: (CT43_RS07850 or CT43_RS27215 or CT43_RS00715) or CT43_RS24890 or (CT43_RS19565 or CT43_RS21235) or CT43_RS12295
   MetaNetX MNXR80879

8. Hydrolysis of L-methionyl-L-alanine, EC 3.4.11.23
   Water + L-methionyl-L-alanine <-> L-alanine + L-methionine  (cytosol)
   Genes: (CT43_RS07850 or CT43_RS27215 or CT43_RS00715) or CT43_RS24890 or (CT43_RS19565 or CT43_RS21235) or CT43_RS12295
   MetaNetX MNXR80876

9. Hydrolysis of Glycyl-L-methionine, EC 3.4.11.23
   Glycyl-L-methionine + Water <-> Glycine + L-methionine  (cytosol)
   Genes: (CT43_RS00715 or CT43_RS27215 or CT43_RS07850) or CT43_RS24890 or (CT43_RS19565 or CT43_RS21235) or CT43_RS12295
   MetaNetX MNXR63965

10. Hydrolysis of Glycyl-L-asparagine, EC 3.4.11.23
   Glycyl-L-asparagine + Water <-> L-asparagine + Glycine  (cytosol)
   Genes: (CT43_RS07850 or CT43_RS00715 or CT43_RS27215) or CT43_RS24890 or (CT43_RS19565 or CT43_RS21235) or CT43_RS12295
   MetaNetX MNXR63971

11. Hydrolysis of Glycyl-L-aspartate, EC 3.4.11.23
   Glycyl-L-aspartate + Water <-> L-aspartate + Glycine  (cytosol)
   Genes: (CT43_RS00715 or CT43_RS27215 or CT43_RS07850) or CT43_RS24890 or (CT43_RS21235 or CT43_RS19565) or CT43_RS12295
   MetaNetX MNXR63975

12. Hydrolysis of Glycyl-L-glutamine, EC 3.4.11.23
   Glycyl-L-glutamine + Water <-> L-glutamine + Glycine  (cytosol)
   Genes: (CT43_RS07850 or CT43_RS27215 or CT43_RS00715) or CT43_RS24890 or (CT43_RS21235 or CT43_RS19565) or CT43_RS12295
   MetaNetX MNXR63972

13. Hydrolysis of Glycyl-L-glutamate, EC 3.4.11.23
   Glycyl-L-glutamate + Water <-> L-glutamate + Glycine  (cytosol)
   Genes: (CT43_RS07850 or CT43_RS27215 or CT43_RS00715) or CT43_RS24890 or (CT43_RS21235 or CT43_RS19565) or CT43_RS12295
   MetaNetX MNXR63973

14. Hydrolysis of Glycylleucine, EC 3.4.11.2
   Glycylleucine + Water <-> Glycine + L-leucine  (cytosol)
   Genes: (CT43_RS07850 or CT43_RS00715 or CT43_RS27215) or CT43_RS24890 or (CT43_RS21235 or CT43_RS19565) or CT43_RS12295
   MetaNetX MNXR100349

15. Hydrolysis of Glycylphenylalanine, EC 3.4.11.2
   Glycylphenylalanine + Water <-> Glycine + L-phenylalanine  (cytosol)
   Genes: (CT43_RS07850 or CT43_RS00715 or CT43_RS27215) or CT43_RS24890 or (CT43_RS19565 or CT43_RS21235) or CT43_RS12295
   MetaNetX MNXR100357

16. Hydrolysis of Prolylglycine, EC 3.4.13.18
   Glycylproline + Water <-> Glycine + L-proline  (cytosol)
   Genes: (CT43_RS07850 or CT43_RS27215 or CT43_RS00715) or CT43_RS24890 or (CT43_RS21235 or CT43_RS19565) or CT43_RS12295
   MetaNetX MNXR100360

17. Hydrolysis of Glycyl-L-tyrosine, EC 3.4.11.23
   Glycyl-L-tyrosine + Water <-> Glycine + L-tyrosine  (cytosol)
   Genes: (CT43_RS07850 or CT43_RS00715 or CT43_RS27215) or CT43_RS24890 or (CT43_RS19565 or CT43_RS21235) or CT43_RS12295
   MetaNetX MNXR29607

18. Gly-Cys aminopeptidase
   Gly-Cys + Water -> L-cysteine + Glycine  (cytosol)
   Genes: (CT43_RS07850 or CT43_RS27215 or CT43_RS00715) or CT43_RS24890 or (CT43_RS19565 or CT43_RS21235) or CT43_RS12295
   MetaNetX MNXR29604